One subsystem of AGORA2 Streptococcus mutans 14D, a genome-scale metabolic model of Streptococcus mutans 14D, version 2.01: 11 reactions and 6 genes.

1. UDP-apiose:apigenin 7-O-beta-D-glucoside 2-O-beta-D-apiofuranosyltransferase
   Apigenin 7-O-beta-D-glucoside + UDP-apiose <-> Apigenin 7-O-[beta-D-apiosyl-(1->2)-beta-D-glucoside] + H+ + UDP  (cytosol)
   Genes: SMU92_RS00950

2. Digalacturonate hydrolase
   Digalacturonate + H2O <-> 2 D-Galacturonate  (cytosol)
   Genes: SMU92_RS01275 or WP_002284208.1

3. Inulin degradation by beta-2->1-fructanase
   29 H2O + Chicory inulin -> 29 D-Fructose + D-glucose  (cytosol)

4. Beta-2-1 fructan degradation, extracellular, EC 3.2.1.65
   2 H2O + Kestose (2 fru, 1 glc inulin-type fructo-oligosaccharide) -> 2 D-Fructose + D-glucose  (extracellular space)

5. Beta-2-1 fructan degradation, extracellular, EC 3.2.1.65
   4 H2O + Kestopentaose (4 fru, 1 glc inulin-type fructo-oligosaccharide) -> 4 D-Fructose + D-glucose  (extracellular space)

6. Beta-2-1 fructan degradation, extracellular, EC 3.2.1.65
   3 H2O + Kestotetraose (3 fru, 1 glc inulin-type fructo-oligosaccharide) -> 3 D-Fructose + D-glucose  (extracellular space)

7. a-galactosidase (stachyose), EC 3.2.1.22
   H2O + Stachyose <-> D-Galactose + Raffinose  (cytosol)
   Genes: SMU92_RS01245 or WP_002277861.1

8. Raffinose galactohydrolase, EC 3.2.1.22
   H2O + Raffinose -> D-Galactose + Sucrose  (cytosol)
   Genes: WP_002277861.1 or SMU92_RS01245

9. sucrose hydrolyzing enzyme, EC 3.2.1.26
   H2O + Sucrose -> D-Fructose + D-glucose  (cytosol)

10. raffinose hydrolyzing enzyme, EC 3.2.1.26
   H2O + Raffinose -> D-Fructose + Melibiose  (cytosol)
   Genes: SMU92_RS07325

11. a-galactosidase (melibiose), EC 3.2.1.22
   H2O + Melibiose -> D-Galactose + D-glucose  (cytosol)
   Genes: SMU92_RS01245 or WP_002277861.1

Genes: SMU92_RS00950, SMU92_RS01275, WP_002284208.1, SMU92_RS01245, WP_002277861.1, SMU92_RS07325

Subsystem: Plant polysaccharide degradation